One subsystem of 585528.15 (emmamglass/Gardnerella_Pangenome), a genome-scale metabolic model of Gardnerella vaginalis ATCC 14018 = JCM 11026: 3 reactions and 6 genes.
The model file names no subsystems; reactions are grouped by the subsystem or pathway that their identifiers have in BiGG, VMH, KEGG or MetaCyc, so a group may be only a fragment of its pathway.
The model names genes by KEGG entries, such as alus:STSP2_02529. These are probably homologs, not this organism's own genes.

1. R06099, EC 3.2.1.23
   LacCer + H2O <-> alpha-D-Galactose + Glucocerebroside  (cytosol)
   Genes: alus:STSP2_02529 or bbp:BBPR_0482 or gvg:HMPREF0421_20100 or lrs:PX52LOC_03356

2. Sulfatide sulfohydrolase, EC 3.1.6.1, 3.1.6.8
   Sulfatide + H2O <-> Sulfate + H+ + Cerebroside  (cytosol)
   Genes: vir:X953_15095

3. Acylneuraminyl hydrolase, EC 3.2.1.18
   Cerebroside + 5-acetamido-3,5-dideoxy-D-glycero-beta-D-galacto-non-2-ulopyranosonate <-> GM4 + H2O  (cytosol)
   Genes: gvg:HMPREF0421_20186

Genes: gvg:HMPREF0421_20186, alus:STSP2_02529, bbp:BBPR_0482, gvg:HMPREF0421_20100, lrs:PX52LOC_03356, vir:X953_15095

Subsystem: Sphingolipid metabolism